Path2Models BMID000000142748: Glyoxylate and dicarboxylate metabolism
Organism: Enterococcus hirae (strain ATCC 9790 / DSM 20160 / JCM 8729 / LMG 6399 / NBRC 3181 / NCIMB 6459 / NCDO 1258)
6 reactions and 6 genes.
The model assigns no subsystems; reactions are grouped by the KEGG pathway of their KEGG reaction, so a group may be only a fragment of its pathway. Arrows are two-way because the pipeline did not curate directions.

- CoA + acetoacetyl-CoA(4-) ⇌ 2 acetyl-CoA(4-) in the intracellular. Acetyl-CoA:acetyl-CoA C-acetyltransferase (EC 2.3.1.16, 2.3.1.9), encoded by EHR_13745.
- H(+) + L-glutamine zwitterion + ADP + phosphate ⇌ NH4(+) + ATP + L-glutamate in the intracellular. L-Glutamate:ammonia ligase (ADP-forming) (EC 6.3.1.2), encoded by EHR_07850 or EHR_01360.
- glycine + (6S)-5,6,7,8-tetrahydrofolate + NAD(+) ⇌ NADH(2-) + CO(2) + NH4(+) + (6R)-5,10-methylenetetrahydrofolate in the intracellular. glycine synthase (EC 1.4.4.2, 1.8.1.4, 2.1.2.10), encoded by EHR_01900.
- (6R)-5,10-methylenetetrahydrofolate + H2O + glycine ⇌ L-serine + (6S)-5,6,7,8-tetrahydrofolate in the intracellular. 5,10-Methylenetetrahydrofolate:glycine hydroxymethyltransferase (EC 2.1.2.1), encoded by EHR_01970.
- L-serine + glyoxylate ⇌ glycine + 3-hydroxypyruvate in the intracellular. L-Serine:glyoxylate aminotransferase (EC 2.6.1.45), encoded by EHR_01970.
- H(+) + 3-phospho-D-glycerate + ADP ⇌ D-glycerate + ATP in the intracellular. ATP:(R)-glycerate 3-phosphotransferase (EC 2.7.1.31), encoded by EHR_01345.